Aminosugar metabolism in Staphylococcus aureus subsp aureus M1015
Subsystem of AGORA2 Staphylococcus aureus subsp aureus M1015, a genome-scale metabolic model of Staphylococcus aureus subsp aureus M1015, version 2.01. It holds 13 reactions and 16 genes.

1. N-Acetylneuraminate lyase, EC 4.1.3.3
   N-acetylneuraminate → N-acetyl-D-mannosamine + Pyruvate  (cytosol)
   Genes: SAVG_RS17745

2. N-Acetyl-D-Mannosamine Kinase, EC 2.7.1.60
   N-acetyl-D-mannosamine + ATP → N-acetyl-D-mannosamine 6-phosphate(2-) + ADP + H+  (cytosol)
   Genes: SAVG_RS17750

3. N-acetylmannosamine 6-phosphate epimerase, EC 5.1.3.9
   N-acetyl-D-mannosamine 6-phosphate(2-) ⇌ N-acetyl-D-glucosamine 6-phosphate(2-)  (cytosol)
   Genes: SAVG_RS17760

4. N-Acetylglucosamine-6-Phosphate Deacetylase, EC 3.5.1.25
   N-acetyl-D-glucosamine 6-phosphate(2-) + H2O → Acetate + D-Glucosamine 6-phosphate  (cytosol)
   Genes: SAVG_RS06550

5. Glucosamine-6-Phosphate Deaminase, EC 3.5.99.6
   D-Glucosamine 6-phosphate + H2O → D-Fructose 6-phosphate + Ammonium  (cytosol)
   Genes: SAVG_RS05890

6. Glutamine-Fructose-6-Phosphate Transaminase, EC 2.6.1.16
   D-Fructose 6-phosphate + L-glutamine → D-Glucosamine 6-phosphate + L-glutamate  (cytosol)
   Genes: 585156.3.1704.peg

7. UDP-N-acetyl-D-glucosamine 2-epimerase (Hydrolysis), EC 3.2.1.183, 5.1.3.14, 5.1.3.7
   H2O + UDP-N-acetyl-alpha-D-glucosamine(2-) ⇌ N-acetyl-D-mannosamine + H+ + UDP  (cytosol)
   Genes: SAVG_RS17015 or SAVG_RS13535 or SAVG_RS16970

8. UDP-N-Acetylglucosamine Diphosphorylase, EC 2.7.7.23
   N-Acetyl-D-glucosamine 1-phosphate + H+ + UTP → Diphosphate + UDP-N-acetyl-alpha-D-glucosamine(2-)  (cytosol)
   Genes: 585156.3.20_5_4.peg

9. UDP-N-acetylglucosamine 2-epimerase, EC 5.1.3.14
   UDP-N-acetyl-alpha-D-glucosamine(2-) ⇌ UDP-N-acetyl-D-mannosamine  (cytosol)
   Genes: SAVG_RS13535 or SAVG_RS17015 or SAVG_RS16970

10. beta-1,4-N-acetylmannosaminyltransferase, EC 2.4.1.187
   UDP-N-acetyl-D-mannosamine + Undecaprenyl diphospho N-acetyl-glucosamine ⇌ N-Acetyl-beta-D-mannosaminyl-1,4-N-acetyl-D- glucosaminyldiphosphoundecaprenol + H+ + UDP  (cytosol)
   Genes: SAVG_RS06220

11. UDP-N-acetyl-D-mannosamine oxidoreductase, EC 1.1.1.336
   H2O + 2 NAD+ + UDP-N-acetyl-D-mannosamine → 3 H+ + 2 NADH + UDP-N-acetyl-D-mannosaminouronate  (cytosol)
   Genes: SAVG_RS17010

12. UDP-N-Acetylglucosamine 4-Epimerase, EC 5.1.3.7
   UDP-N-acetyl-alpha-D-glucosamine(2-) ⇌ UDP-N-acetyl-D-galactosamine(2-)  (cytosol)
   Genes: SAVG_RS17005 or SAVG_RS16830

13. UDP-N-acetylglucosamine 1-carboxyvinyltransferase (EC 2.5.1.7)
   Phosphoenolpyruvate + UDP-N-acetyl-alpha-D-glucosamine(2-) ⇌ phosphate + UDP-N-acetyl-3-O-(1-carboxyvinyl)-D-glucosamine  (cytosol)
   Genes: SAVG_RS13605 or SAVG_RS13480

Genes: SAVG_RS17745, SAVG_RS06550, SAVG_RS17760, SAVG_RS17750, SAVG_RS05890, 585156.3.1704.peg, SAVG_RS06220, SAVG_RS17010, SAVG_RS13535, SAVG_RS17015, SAVG_RS16970, SAVG_RS17005, SAVG_RS16830, SAVG_RS13605, SAVG_RS13480, 585156.3.20_5_4.peg